A KEGG organism pathway
Organism: Butyrate-producing bacterium SM4/1 (Prokaryotes > Bacteria > Clostridia > unclassified Eubacteriales)
The steps and any description are KEGG's general ones. This genome's genes are matched to them by orthology.
Only part of this genome's gene assignments is listed here.

## Reaction sequence 1
Step 1: UDP-glucose <=> UDP-alpha-D-galactose (R00291, EC 5.1.3.2). Catalysed by UDP-glucose 4-epimerase: CL3_28680.
Step 2: UDP-alpha-D-galactose <=> UDP-alpha-D-galactofuranose (R00505, EC 5.4.99.9). Catalysed by UDP-galactopyranose mutase: CL3_08420.

## Further reactions
  alpha-D-Galactose 1-phosphate + UDP-glucose <=> UDP-alpha-D-galactose + D-Glucose 1-phosphate. UDP-glucose + alpha-D-Galactose 1-phosphate <=> D-Glucose 1-phosphate + UDP-alpha-D-galactose (R00955, EC 2.7.7.12). Catalysed by UDPglucose--hexose-1-phosphate uridylyltransferase: CL3_02230.
  D-Tagatose 6-phosphate <=> D-Tagatose 1,6-bisphosphate. D-Tagatose 6-phosphate + ATP <=> D-Tagatose 1,6-bisphosphate + ADP (R03236, EC 2.7.1.11). Catalysed by ATP-dependent phosphofructokinase / diphosphate-dependent phosphofructokinase: CL3_05290.
  Lactose => alpha-D-Glucose + D-Galactose. Lactose + H2O <=> alpha-D-Glucose + D-Galactose (R01678, EC 3.2.1.23). Catalysed by evolved beta-galactosidase subunit alpha: CL3_00520.
  alpha-D-Glucose <=> alpha-D-Glucose 6-phosphate. ATP + alpha-D-Glucose <=> ADP + alpha-D-Glucose 6-phosphate (R01786, EC 2.7.1.2). Catalysed by glucokinase: CL3_21060.

Name of this pathway: Galactose metabolism - Butyrate-producing bacterium SM4/1
KEGG pathway bprm00052
Class: Metabolism > Carbohydrate metabolism

## Modules complete in this genome
  UDP-Galf biosynthesis, UDP-Glc => UDP-Galf (M01004)
